bsubtilis (hollowjellyfish0405/GEM-Analysis-gapseq-AlphaGEM-Zebrafish): incomplete reductive TCA cycle
Organism: an organism or community that the file does not name
15 reactions and 8 genes.

1. (S)-malate:NAD+ oxidoreductase (rxn00248_c0), EC 1.1.1.37
   NAD + L-Malate <-> H+ + NADH + Oxaloacetate  (cytosol)
   Genes: sp_P49814_P49814

2. (S)-malate hydro-lyase (fumarate-forming) (rxn00799_c0), EC 4.2.1.2
   L-Malate <-> H2O + Fumarate  (cytosol)
   Genes: sp_P07343_P07343 or sp_P26899_P26899

3. fumarate reductase (rxn08527_c0), EC 1.3.5.1
   Fumarate + Menaquinol 8 -> Succinate + Menaquinone 8  (cytosol)

4. Succinate:CoA ligase (ADP-forming) (rxn00285_c0), EC 6.2.1.5
   ATP + CoA + Succinate <-> Phosphate + ADP + Succinyl-CoA  (cytosol)
   Genes: sp_P80865_P80865 and sp_P80886_P80886

5. 2-oxoglutarate synthase (rxn31312_c0), EC 1.2.7.3, 1.2.7.9
   H+ + CO2 + Succinyl-CoA + 2 Reducedferredoxin <-> 2-Oxoglutarate + CoA + 2 Oxidizedferredoxin  (cytosol)

6. pyruvate ferredoxin oxidoreductase (rxn05938_c0), EC 1.2.7.1, 1.2.7.2
   H+ + CO2 + Acetyl-CoA + 2 Reducedferredoxin <-> Pyruvate + CoA + 2 Oxidizedferredoxin  (cytosol)

7. Pyruvate:carbon-dioxide ligase (ADP-forming) (rxn00250_c0), EC 6.4.1.1
   Pyruvate + ATP + H2CO3 -> Phosphate + H+ + ADP + Oxaloacetate  (cytosol)
   Genes: sp_Q9KWU4_Q9KWU4

8. PDH2 (rxn10951_c0), EC 1.2.7.1, 1.2.7.2
   2 H+ + Pyruvate + CoA + FMN -> CO2 + Acetyl-CoA + FMNH2  (cytosol)

9. 2-oxobutanoate:ferredoxin 2-oxidoreductase (CoA-propionylating) (rxn05940_c0), EC 1.2.7.1, 1.2.7.2
   CoA + 2-Oxobutyrate + 2 Oxidizedferredoxin -> H+ + CO2 + Propionyl-CoA + 2 Reducedferredoxin  (cytosol)

10. fumarate reductase complex (i.e. FRD, involved in anaerobic respiration, repressed in aerobic respiration) (rxn09272_c0), EC 1.3.5.1
   Succinate + Ubiquinone-8 -> Fumarate + Ubiquinol-8  (cytosol)
   Genes: sp_P08065_P08065 or sp_P08066_P08066

11. fumarate reductase (rxn08528_c0), EC 1.3.5.1
   Fumarate + 2-Demethylmenaquinol 8 -> Succinate + 2-Demethylmenaquinone 8  (cytosol)

12. Succinic dehydrogenase (rxn09417_c0), EC 1.3.5.1
   Succinate + Ubiquinone-6 -> Fumarate + Ubiquinol-6  (cytosol)
   Genes: sp_P08065_P08065 or sp_P08066_P08066

13. succinate dehydrogenase (menaquinol 7:0 proton) (rxn13706_c0), EC 1.3.5.1
   Fumarate [cytosol] + mql7 [extracellular space] <-> Succinate [cytosol] + Menaquinone 7 [extracellular space]

14. succinate dehydrogenase (methylmenaquinol 7: 0proton) (rxn13707_c0), EC 1.3.5.1
   Fumarate [cytosol] + methymenaquinol 7 [extracellular space] -> Succinate [cytosol] + methylmenaquinone 7 [extracellular space]

15. Itaconate:CoA ligase (ADP-forming) (rxn01731_c0), EC 6.2.1.5
   H+ + ATP + CoA + Itaconate <-> Phosphate + ADP + Itaconyl-CoA  (cytosol)
   Genes: sp_P80865_P80865 and sp_P80886_P80886